# Carbon fixation pathways in prokaryotes - Corynebacterium pseudotuberculosis 267
KEGG pathway cor00720
Organism: Corynebacterium pseudotuberculosis 267 (Prokaryotes > Bacteria > Actinomycetota > Corynebacterium)
The steps and any description are KEGG's general ones. This genome's genes are matched to them by orthology.
Class: Metabolism > Energy metabolism

[Phosphate acetyltransferase-acetate kinase pathway, acetyl-CoA => acetate (module M00579, complete in this genome)]
Step 1: Acetyl-CoA <=> Acetyl phosphate. Acetyl-CoA + Orthophosphate <=> CoA + Acetyl phosphate (R00230, EC 2.3.1.8). Catalysed by phosphate acetyltransferase: eutD (Cp267_1904).
Step 2: Acetyl phosphate <=> Acetate. ATP + Acetate <=> ADP + Acetyl phosphate (R00315, EC 2.7.2.1). Catalysed by acetate kinase: ackA (Cp267_1903).

[Reductive citrate cycle (Arnon-Buchanan cycle) (module M00173, partly present)]
Step 1: Acetyl-CoA => Pyruvate. Reaction R01196 or R10866. No gene is listed for this step.
Step 2: Pyruvate => Phosphoenolpyruvate. Reaction R00199 or R00206. No gene is listed for this step.
Step 3: Phosphoenolpyruvate => Oxaloacetate. Orthophosphate + Oxaloacetate <=> H2O + Phosphoenolpyruvate + CO2 (R00345, EC 4.1.1.31). Catalysed by phosphoenolpyruvate carboxylase: ppc (Cp267_1155).
* Alternative to steps 2-3: Pyruvate => Oxaloacetate. ATP + Pyruvate + HCO3- <=> ADP + Orthophosphate + Oxaloacetate (R00344, EC 6.4.1.1). Catalysed by pyruvate carboxylase: pyc (Cp267_0494).
Step 4: Oxaloacetate => (S)-Malate. (S)-Malate + NAD+ <=> Oxaloacetate + NADH + H+ (R00342, EC 1.1.1.37). Catalysed by malate dehydrogenase: mdh (Cp267_1658).
Step 5: (S)-Malate <=> Fumarate. (S)-Malate <=> Fumarate + H2O (R01082, EC 4.2.1.2). Catalysed by fumarate hydratase, class II: fumC (Cp267_0771).
Step 6: Fumarate <=> Succinate. Quinone + Succinate <=> Hydroquinone + Fumarate (R02164, EC 1.3.5.1). Catalysed by succinate dehydrogenase flavoprotein subunit: sdhA (Cp267_0257); succinate dehydrogenase iron-sulfur subunit: sdhB (Cp267_0258); succinate dehydrogenase cytochrome b subunit: sdhC (Cp267_0256).
Step 7: Succinate => Succinyl-CoA. Reaction R00405. No gene is listed for this step.
Step 8: Succinyl-CoA => 2-Oxoglutarate. Reaction R01197. No gene is listed for this step.
Step 9: 2-Oxoglutarate => Isocitrate. Isocitrate + NADP+ <=> 2-Oxoglutarate + CO2 + NADPH + H+ (R00267, EC 1.1.1.42). Catalysed by isocitrate dehydrogenase: icd (Cp267_0477).
Step 10: Isocitrate => cis-Aconitate. Isocitrate <=> cis-Aconitate + H2O (R01900, EC 4.2.1.3). Catalysed by aconitate hydratase A / 2-methylisocitrate dehydratase: acnA (Cp267_1127).
Step 11: cis-Aconitate => Citrate. Citrate <=> cis-Aconitate + H2O (R01325, EC 4.2.1.3). Catalysed by aconitate hydratase A / 2-methylisocitrate dehydratase: acnA.
Step 12: Citrate => (3S)-Citryl-CoA. Reaction R01322. No gene is listed for this step.
Step 13: (3S)-Citryl-CoA => Oxaloacetate + Acetyl-CoA. Reaction R00354. No gene is listed for this step.

[Further reactions]
* (S)-Methylmalonyl-CoA => (R)-Methylmalonyl-CoA. (R)-Methylmalonyl-CoA <=> (S)-Methylmalonyl-CoA (R02765, EC 5.1.99.1). Catalysed by methylmalonyl-CoA/ethylmalonyl-CoA epimerase: Cp267_0889.
* (R)-Methylmalonyl-CoA <=> Succinyl-CoA (R00833, EC 5.4.99.2). Catalysed by methylmalonyl-CoA mutase: sbm (Cp267_1116), mutA (Cp267_1117).
* Formate + Tetrahydrofolate => 10-Formyltetrahydrofolate. Tetrahydrofolate + Formate + ATP <=> ADP + Orthophosphate + 10-Formyltetrahydrofolate (R00943, EC 6.3.4.3). Catalysed by formate--tetrahydrofolate ligase: fhs (Cp267_1090).
* 10-Formyltetrahydrofolate => 5,10-Methenyltetrahydrofolate. 5,10-Methenyltetrahydrofolate + H2O <=> 10-Formyltetrahydrofolate + H+ (R01655, EC 3.5.4.9). Catalysed by methylenetetrahydrofolate dehydrogenase (NADP+) / methenyltetrahydrofolate cyclohydrolase: folD (Cp267_0466).
* 5,10-Methenyltetrahydrofolate => 5,10-Methylenetetrahydrofolate. 5,10-Methylenetetrahydrofolate + NADP+ <=> 5,10-Methenyltetrahydrofolate + NADPH (R01220, EC 1.5.1.5). Catalysed by methylenetetrahydrofolate dehydrogenase (NADP+) / methenyltetrahydrofolate cyclohydrolase: folD.
* 5,10-Methylenetetrahydrofolate => 5-Methyltetrahydrofolate. 5-Methyltetrahydrofolate + NAD+ <=> 5,10-Methylenetetrahydrofolate + NADH + H+ (R07168, EC 1.5.1.54). Catalysed by methylenetetrahydrofolate reductase (NADH): metF (Cp267_1465).

[Modules complete in this genome]
* Phosphate acetyltransferase-acetate kinase pathway, acetyl-CoA => acetate (M00579)
